One subsystem of Eggerthella lenta DSM 2243 (maitevs/proyecto_redes), a genome-scale metabolic model of Eggerthella lenta DSM 2243: 7 reactions and 11 genes.
The model file names no subsystems; reactions are grouped by the subsystem or pathway that their identifiers have in BiGG, VMH, KEGG or MetaCyc, so a group may be only a fragment of its pathway.

reaction | equation | compartment | EC | gene rule | PMID
Phosphoenolpyruvate carboxylase, reversible | Proton + Oxaloacetate + Hydrogenphosphate <=> Carbon dioxide + Water + Phosphoenolpyruvate | cytosol | - | g_1738_peg_155 | -
Acetate kinase | Acetate + ATP-energy <=> Acetyl phosphate + ADP | cytosol | 2.7.2.1, 2.7.2.15 | g_1738_peg_2085 | -
Phosphotransacetylase | Acetyl-CoA + Hydrogenphosphate <=> Acetyl phosphate + Coenzyme A | cytosol | 2.3.1.8 | g_1738_peg_2410 | -
Acetyl Coenzyme A Synthetase | Acetate + ATP-energy + Coenzyme A => Acetyl-CoA + AMP + Diphosphate | cytosol | 6.2.1.1 | g_1738_peg_2176 or g_1738_peg_1550 | -
Acetyl-CoA carbon-dioxide ligase ADP-forming | Acetyl-CoA + Carboxybiotin-carboxyl-carrier protein => Holocarboxylase (biotin covalent bound to Lys residue of apoC) + Malonyl-CoA | cytosol | - | unknown gene and g_1738_peg_2926 | -
Pyruvate-flavodoxin oxidoreductase (EC 1.2.7.-) | Acetyl-CoA + Carbon dioxide + Reduced-Ferredoxin <=> Coenzyme A + Oxidized-Ferredoxin + Proton + Pyruvate | cytosol | - | g_1738_peg_2935 or g_1738_peg_414 or g_1738_peg_410 | -
Alcohol dehydrogenase (ethanol) | Ethanol + Nicotinamide adenine dinucleotide <=> Acetaldehyde + Proton + Nicotinamide adenine dinucleotide - reduced | cytosol | 1.1.1.1, 1.1.1.71 | g_1738_peg_2954 or g_1738_peg_2339 | -

Genes: g_1738_peg_155, g_1738_peg_2926, g_1738_peg_2085, g_1738_peg_2176, g_1738_peg_1550, g_1738_peg_2954, g_1738_peg_2339, g_1738_peg_2935, g_1738_peg_414, g_1738_peg_410, g_1738_peg_2410

Subsystem: Pyruvate metabolism